Carbon fixation pathways in prokaryotes in Thermus thermophilus (strain SG0.5JP17-16)
Subsystem of Path2Models BMID000000142810, a genome-scale metabolic model of Thermus thermophilus (strain SG0.5JP17-16). It holds 26 reactions and 49 genes.
The model assigns no subsystems; reactions are grouped by the KEGG pathway of their KEGG reaction, so a group may be only a fragment of its pathway. Arrows are two-way because the pipeline did not curate directions.

- ADP + phosphate + succinyl-CoA(5-) ⇌ CoA + succinate(2-) + ATP in the intracellular. Succinate:CoA ligase (ADP-forming) (EC 6.2.1.4, 6.2.1.5), encoded by Ththe16_0536 or Ththe16_0537.
- H(+) + succinate(2-) + FAD ⇌ H(+) + FADH2 + fumarate(2-) in the intracellular. Succinate:(acceptor) oxidoreductase (EC 1.3.5.1, 1.3.99.1), encoded by Ththe16_1465 or Ththe16_1466 or Ththe16_1467 or Ththe16_1468.
- H2O + fumarate(2-) ⇌ (S)-malate in the intracellular. (S)-malate hydro-lyase (fumarate-forming) (EC 4.2.1.2), encoded by Ththe16_0558.
- H(+) + NADH(2-) + oxaloacetate ⇌ NAD(+) + (S)-malate in the intracellular. (S)-malate:NAD+ oxidoreductase (EC 1.1.1.299, 1.1.1.37, 1.1.1.38), encoded by Ththe16_0535.
- succinyl-CoA(5-) + (S)-malate ⇌ (S)-malyl-CoA + succinate(2-) in the intracellular. succinyl-CoA:malate CoA-transferase (EC 2.8.3.-), encoded by Ththe16_0536 or Ththe16_0537.
- H(+) + NADH(2-) + acetoacetyl-CoA(4-) ⇌ (S)-3-hydroxybutanoyl-CoA(4-) + NAD(+) in the intracellular. (S)-3-Hydroxybutanoyl-CoA:NAD+ oxidoreductase (EC 1.1.1.157, 1.1.1.211, 1.1.1.35), encoded by Ththe16_0891 or Ththe16_1276.
- H2O + crotonoyl-CoA(4-) ⇌ (S)-3-hydroxybutanoyl-CoA(4-) in the intracellular. (S)-3-Hydroxybutanoyl-CoA hydro-lyase (EC 4.2.1.-, 4.2.1.116, 4.2.1.17, 4.2.1.55), encoded by Ththe16_0173 or Ththe16_1445.
- H(+) + NADH(2-) + (6R)-5,10-methylenetetrahydrofolate ⇌ 5-methyltetrahydrofolate(2-) + NAD(+) in the intracellular. 5-methyltetrahydrofolate:NAD+ oxidoreductase (EC 1.5.1.20), encoded by Ththe16_0050.
- H2O + cis-aconitate(3-) ⇌ isocitrate(3-) in the intracellular. isocitrate hydro-lyase (cis-aconitate-forming) (EC 4.2.1.3), encoded by Ththe16_0737.
- CO(2) + 2-oxoglutarate + NADPH ⇌ NADP(+) + isocitrate(3-) in the intracellular. Isocitrate:NADP+ oxidoreductase (decarboxylating) (EC 1.1.1.42), encoded by Ththe16_1556.
- H(+) + malonyl-CoA(5-) + NADPH ⇌ CoA + 3-oxopropanoate + NADP(+) in the intracellular. 3-oxopropanoate:NADP+ oxidoreductase (CoA-malonylating) (EC 1.2.1.-, 1.2.1.18, 1.2.1.75), encoded by Ththe16_2056 or Ththe16_2171.
- (6R)-5,10-methylenetetrahydrofolate + NADP(+) ⇌ (6R)-5,10-methenyltetrahydrofolate + NADPH in the intracellular. 5,10-methylenetetrahydrofolate:NADP+ oxidoreductase (EC 1.5.1.5), encoded by Ththe16_1129.
- H2O + (6R)-5,10-methenyltetrahydrofolate ⇌ H(+) + 10-formyltetrahydrofolate(2-) in the intracellular. 5,10-Methenyltetrahydrofolate 5-hydrolase (decyclizing) (EC 3.5.4.9, 6.3.4.3), encoded by Ththe16_1129.
- ATP + formate + (6S)-5,6,7,8-tetrahydrofolate ⇌ 10-formyltetrahydrofolate(2-) + ADP + phosphate in the intracellular. Formate:tetrahydrofolate ligase (ADP-forming) (EC 3.5.4.9, 6.3.4.3), encoded by Ththe16_0105 or Ththe16_0816 or Ththe16_0920.
- H2O + cis-aconitate(3-) ⇌ citrate in the intracellular. citrate hydro-lyase (cis-aconitate-forming) (EC 4.2.1.3, 4.2.1.4), encoded by Ththe16_0737.
- CoA + citrate + ATP ⇌ acetyl-CoA(4-) + oxaloacetate + ADP + phosphate in the intracellular. acetyl-CoA:oxaloacetate C-acetyltransferase [(pro-S)-carboxymethyl-forming, ADP-phosphorylating] (EC 2.3.3.8, 4.1.3.6), encoded by Ththe16_1354.
- diphosphate(3-) + AMP + acetyl-CoA(4-) ⇌ CoA + acetate + ATP in the intracellular. Acetate:CoA ligase (AMP-forming) (EC 6.2.1.1), encoded by Ththe16_1263 or Ththe16_1264 or Ththe16_1297.
- CoA + acetoacetyl-CoA(4-) ⇌ 2 acetyl-CoA(4-) in the intracellular. Acetyl-CoA:acetyl-CoA C-acetyltransferase (EC 2.3.1.16, 2.3.1.9), encoded by Ththe16_0559.
- H(+) + malonyl-CoA(5-) + ADP + phosphate ⇌ acetyl-CoA(4-) + ATP + bicarbonate in the intracellular. Acetyl-CoA:carbon-dioxide ligase (ADP-forming) (EC 6.4.1.2), encoded by Ththe16_1132 or Ththe16_1133 or Ththe16_1784 or Ththe16_1785.
- H(+) + CO(2) + reduced ferredoxin + acetyl-CoA(4-) ⇌ CoA + oxidized ferredoxin + pyruvate in the intracellular. pyruvate:ferredoxin 2-oxidoreductase (CoA-acetylating) (EC 1.2.7.-, 1.2.7.1), encoded by Ththe16_0098 or Ththe16_0157 or Ththe16_0158 or Ththe16_0206 or Ththe16_0207 or Ththe16_0927 or Ththe16_0928.
- 2 H(+) + CO(2) + 2 reduced ferredoxin + succinyl-CoA(5-) ⇌ CoA + 2 oxidized ferredoxin + 2-oxoglutarate in the intracellular. 2-oxoglutarate:ferredoxin oxidoreductase (decarboxylating) (EC 1.2.7.3), encoded by Ththe16_1954 or Ththe16_1955 or Ththe16_0096 or Ththe16_0097 or Ththe16_0098 or Ththe16_0157.
- H2O + pyruvate + ATP ⇌ 2 H(+) + AMP + phosphoenolpyruvate + phosphate in the intracellular. ATP:pyruvate,water phosphotransferase (EC 2.7.9.2), encoded by Ththe16_1519 or Ththe16_0004.
- H(+) + oxaloacetate + phosphate ⇌ CO(2) + H2O + phosphoenolpyruvate in the intracellular. phosphate:oxaloacetate carboxy-lyase (adding phosphate;phosphoenolpyruvate-forming) (EC 4.1.1.31), encoded by Ththe16_0631 or Ththe16_0107.
- succinyl-CoA(5-) ⇌ (R)-methylmalonyl-CoA(5-) in the intracellular. (R)-Methylmalonyl-CoA CoA-carbonylmutase (EC 5.4.99.2), encoded by Ththe16_1050 or Ththe16_1051 or Ththe16_1261.
- (R)-methylmalonyl-CoA(5-) ⇌ (S)-methylmalonyl-CoA(5-) in the intracellular. Methylmalonyl-CoA epimerase (EC 5.1.99.1), encoded by Ththe16_0391.
- H2O + acryloyl-CoA(4-) ⇌ 3-hydroxypropanoyl-CoA(4-) in the intracellular. 3-Hydroxypropionyl-CoA hydro-lyase (EC 4.2.1.116, 4.2.1.17), encoded by Ththe16_0173.